One subsystem of LF_bin_28_pep (JianfengLiu1/Biohydrogen_GEMs_iMeta), a genome-scale metabolic model of an organism or community that the file does not name: 6 reactions and 3 genes.
The model file names no subsystems; reactions are grouped by the subsystem or pathway that their identifiers have in BiGG, VMH, KEGG or MetaCyc, so a group may be only a fragment of its pathway.

- ATP + D-Galactose -> ADP + D-Galactose 6-phosphate + H+ in the cytosol. A6PAG, no gene assigned.
- CTP + D-Fructose 6-phosphate -> CDP + D-Fructose 1,6-bisphosphate + H+ in the cytosol. CD6P, encoded by LF_bin_28_GM000551.
- D-Fructose 1-phosphate <-> Dihydroxyacetone phosphate + D-Glyceraldehyde in the cytosol. D Fructose 1 phosphate D glyceraldehyde 3 phosphate lyase (EC 4.1.2.13), encoded by LF_bin_28_GM000890.
- D-Fructose 6-phosphate + ITP -> D-Fructose 1,6-bisphosphate + H+ + IDP in the cytosol. ID6P, encoded by LF_bin_28_GM000551.
- GTP + H+ + D-Mannose 1-phosphate -> GDP-D-mannose + Diphosphate in the cytosol. Mannose 1 phosphate guanylyltransferase (EC 2.7.7.13), encoded by LF_bin_28_GM000855.
- D-Fructose 6-phosphate + UTP -> D-Fructose 1,6-bisphosphate + H+ + UDP in the cytosol. UTP:D-fructose-6-phosphate 1-phosphotransferase EC:2.7.1.11, encoded by LF_bin_28_GM000551.

Subsystem: Fructose and mannose metabolism